One subsystem of Model Exported from COBRA Toolbox (emilpaulitz/PCM), a genome-scale metabolic model of an organism or community that the file does not name: 6 reactions and 3 genes.

1. ATP:dADP phosphotransferase, EC 2.7.4.6
   Adenosine 5-triphosphate + dADP → Adenosine 5-diphosphate + dATP  (chloroplast)
   Genes: ATKyr_1_5G61920

2. ATP:dAMP phosphotransferase (reversible)
   Adenosine 5-diphosphate + dADP → Adenosine 5-triphosphate + dAMP  (chloroplast)
   Genes: ATKyr_1_5G35640

3. ATP:dAMP phosphotransferase
   Adenosine 5-triphosphate + dAMP → Adenosine 5-diphosphate + dADP  (chloroplast)
   Genes: ATKyr_1_5G35640

4. ATP:dAMP phosphotransferase (reversible)
   Adenosine 5-diphosphate + dADP → Adenosine 5-triphosphate + dAMP  (chloroplast)
   Genes: ATKyr_1_5G47030

5. ATP:dAMP phosphotransferase
   Adenosine 5-triphosphate + dAMP → Adenosine 5-diphosphate + dADP  (chloroplast)
   Genes: ATKyr_1_5G47030

6. ATP:dGDP phosphotransferase
   Adenosine 5-triphosphate + H+, proton + dGDP → Adenosine 5-diphosphate + dGTP  (chloroplast)
   Genes: ATKyr_1_5G61920

Genes: ATKyr_1_5G61920, ATKyr_1_5G35640, ATKyr_1_5G47030

Subsystem: MetaCyc:purine deoxyribonucleosides salvage